AGORA2 Hafnia alvei FB1: Terpenoid backbone biosynthesis
Organism: Hafnia alvei FB1
16 reactions and 9 genes.
Reactions are grouped by the subsystem they have in other AGORA2 strains.

1. 1-deoxy-D-xylulose 5-phosphate synthase (DXPS), EC 4.1.3.37
   Glyceraldehyde 3-phosphate + H+ + Pyruvate -> CO2 + 1-deoxy-D-xylulose 5-phosphate  (cytoplasm)
   Genes: AT03_RS16685

2. 1-deoxy-D-xylulose reductoisomerase, reversible (DXPRIr), EC 1.1.1.267
   1-deoxy-D-xylulose 5-phosphate + H+ + NADPH <-> 2-C-methyl-D-erythritol 4-phosphate + NADP+  (cytoplasm)
   Genes: AT03_RS17450

3. 2-C-methyl-D-erythritol 4-phosphate cytidylyltransferase (MEPCT), EC 2.7.7.60
   2-C-methyl-D-erythritol 4-phosphate + CTP + H+ -> 4-(cytidine 5-diphospho)-2-C-methyl-D-erythritol + Diphosphate  (cytoplasm)
   Genes: AT03_RS04765

4. 4-(cytidine 5-diphospho)-2-C-methyl-D-erythritol kinase (CDPMEK), EC 2.7.1.148
   4-(cytidine 5-diphospho)-2-C-methyl-D-erythritol + ATP -> 2-phospho-4-(cytidine 5-diphospho)-2-C-methyl-D-erythritol + ADP + H+  (cytoplasm)
   Genes: AT03_RS09550

5. 2-C-methyl-D-erythritol 2,4-cyclodiphosphate synthase (MECDPS), EC 4.6.1.12
   2-phospho-4-(cytidine 5-diphospho)-2-C-methyl-D-erythritol -> 2-C-methyl-D-erythritol 2,4-cyclodiphosphate + CMP  (cytoplasm)
   Genes: AT03_RS04770

6. 2C-methyl-D-erythritol 2,4 cyclodiphosphate dehydratase (MECDPDH2), EC 1.17.7.1
   2-C-methyl-D-erythritol 2,4-cyclodiphosphate + NADH -> 1-hydroxy-2-methyl-2-(E)-butenyl 4-diphosphate + H2O + NAD+  (cytoplasm)
   Genes: AT03_RS05400

7. 1-hydroxy-2-methyl-2-(E)-butenyl 4-diphosphate reductase (dmpp) (DMPPS), EC 1.17.1.2
   1-hydroxy-2-methyl-2-(E)-butenyl 4-diphosphate + H+ + NADH -> Dimethylallyl diphosphate + H2O + NAD+  (cytoplasm)
   Genes: AT03_RS18450

8. 4-hydroxy-3-methylbut-2-enyl diphosphate reductase (NADP), reversible (DMPPS2r), EC 1.17.1.2
   1-hydroxy-2-methyl-2-(E)-butenyl 4-diphosphate + H+ + NADPH <-> Dimethylallyl diphosphate + H2O + NADP+  (cytoplasm)
   Genes: AT03_RS18450

9. 1-hydroxy-2-methyl-2-(E)-butenyl 4-diphosphate reductase (ipdp) (IPDPS), EC 1.17.1.2
   1-hydroxy-2-methyl-2-(E)-butenyl 4-diphosphate + H+ + NADH -> H2O + Isopentenyl diphosphate + NAD+  (cytoplasm)
   Genes: AT03_RS18450

10. geranylgeranyltranstransferase (GGTT), EC 2.5.1.81
   2-trans,6-trans,10-trans-geranylgeranyl diphosphate(3-) + Isopentenyl diphosphate -> all-trans-Pentaprenyl diphosphate + Diphosphate  (cytoplasm)
   Genes: AT03_RS03395

11. trans-pentaprenyltranstransferase (PPTT), EC 2.5.1.90
   Isopentenyl diphosphate + all-trans-Pentaprenyl diphosphate -> all-trans-Hexaprenyl diphosphate + Diphosphate  (cytoplasm)
   Genes: AT03_RS03395

12. trans-hexaprenyltranstransferase (HEXTT), EC 2.5.1.30
   all-trans-Hexaprenyl diphosphate + Isopentenyl diphosphate -> all-trans-Heptaprenyl diphosphate + Diphosphate  (cytoplasm)
   Genes: AT03_RS03395

13. all-trans-Heptaprenyltransferase (HETT), EC 2.5.1.90
   all-trans-Heptaprenyl diphosphate + Isopentenyl diphosphate -> all-trans-Octaprenyl diphosphate + Diphosphate  (cytoplasm)
   Genes: AT03_RS03395

14. prenyl transferase (PREN), EC 2.5.1.30
   Farnesyl diphosphate + 4 Isopentenyl diphosphate -> all-trans-Heptaprenyl diphosphate + 4 Diphosphate  (cytoplasm)

15. isopentenyl-diphosphateNAD(P)+ oxidoreductase (IPDPS2), EC 1.17.1.2
   1-hydroxy-2-methyl-2-(E)-butenyl 4-diphosphate + H+ + NADPH -> H2O + Isopentenyl diphosphate + NADP+  (cytoplasm)
   Genes: AT03_RS18450

16. solanesyl-diphosphate:4-hydroxybenzoate nonaprenyltransferase (SDPNPT)
   4-hydroxybenzoate + all-trans-Nonaprenyl diphosphate; solanesyl diphosphate <-> Nonaprenyl-4-hydroxybenzoate + Diphosphate  (cytoplasm)
   Genes: AT03_RS02560